1261065.4 (emmamglass/bacterialvaginosis_interactions): Streptomycin biosynthesis
Organism: Gardnerella vaginalis JCP8070
6 reactions and 8 genes.
The model file names no subsystems; reactions are grouped by the subsystem or pathway that their identifiers have in BiGG, VMH, KEGG or MetaCyc, so a group may be only a fragment of its pathway.
The model names genes by KEGG entries, such as gvg:HMPREF0421_20264. These are probably homologs, not this organism's own genes.

1. 1D-myo-inositol-3-phosphate lyase (isomerizing), EC 5.5.1.4
   6-O-phosphonato-alpha-D-glucopyranose -> Inositol 3-phosphate  (cytosol)
   Genes: gvg:HMPREF0421_20264

2. Myo-Inositol-1(Or 4)-Monophosphatase, EC 3.1.3.25
   H2O + Inositol 3-phosphate -> Phosphate + L-Inositol  (cytosol)
   Genes: gvg:HMPREF0421_20796

3. Dttp:Alpha-D-Glucose-1-Phosphate Thymidylyltransferase, EC 2.7.7.24
   TTP + Glucose-1-phosphate <-> dTDPglucose + PPi  (cytosol)
   Genes: gvg:HMPREF0421_20399

4. Dtdp-Glucose 4,6-Dehydratase, EC 4.2.1.46
   dTDPglucose -> H2O + dTDP-4-oxo-6-deoxy-D-glucose  (cytosol)
   Genes: gvh:HMPREF9231_1155

5. dTDP-4-dehydro-6-deoxy-D-glucose 3,5-epimerase, EC 5.1.3.13
   dTDP-4-oxo-6-deoxy-D-glucose <-> dTDP-4-oxo-L-rhamnose  (cytosol)
   Genes: mhos:CXR34_13810

6. Hexokinase, EC 2.7.1.1, 2.7.1.2
   ATP + D-Glucose <-> ADP + H+ + D-glucose-6-phosphate  (cytosol)
   Genes: pmo:Pmob_0855 or gvg:HMPREF0421_20897 or gvg:HMPREF0421_20174